One subsystem of filtered-Reactions.tbl (DriesClose/Validation-PaRMMoSaHN), a genome-scale metabolic model of an organism or community that the file does not name: 3 reactions and 1 gene.

1. L-Phenylalanine:2-oxoglutarate aminotransferase, EC 2.6.1.1, 2.6.1.57, 2.6.1.27
   2-Oxoglutarate + L-Phenylalanine <=> L-Glutamate + Phenylpyruvate  (cytosol)
   Genes: KMAKEL_08250

2. L-Tyrosine:2-oxoglutarate aminotransferase, EC 2.6.1.1
   2-Oxoglutarate + L-Tyrosine <=> L-Glutamate + p-hydroxyphenylpyruvate  (cytosol)
   Genes: KMAKEL_08250

3. L-arogenate:2-oxoglutarate aminotransferase, EC 2.6.1.78
   Oxaloacetate + Pretyrosine <=> L-Aspartate + Prephenate  (cytosol)
   Genes: KMAKEL_08250

Subsystem: tropane alkaloids biosynthesis